Alcanivorax-pacificus (paromita98/RECONSTRUCTION-OF-GENOME-SCALE-METABOLIC-MODEL): 2,4,5-trichlorophenoxyacetate degradation
Organism: Isoalcanivorax pacificus
4 reactions and 1 gene.

1. 3-oxoadipate:NAD+ oxidoreductase (rxn02141_c0), EC 1.3.1.32
   H+ + NADH + Maleylacetate => NAD + 3-Oxoadipate  (cytosol)

2. 3-oxoadipate:NADP+ oxidoreductase (rxn02142_c0), EC 1.3.1.32
   H+ + NADPH + Maleylacetate => NADP + 3-Oxoadipate  (cytosol)

3. 1,2,4-trihydroxybenzene:NAD oxidoreductase (rxn03699_c0), EC 1.6.5.7
   2 H+ + NADH + Hydroxybenzoquinone => NAD + Hydroxyquinol  (cytosol)
   Genes: NZ_CP004387_1_3885515_3886108

4. maleylacetate reductase (rxn16086_c0), EC 1.3.1.32
   H+ + NADH + 5-Methylmaleylacetate => NAD + 2-Methyl-3-oxoadipate  (cytosol)